phosphatidylcholine biosynthesis I in an organism or community that the file does not name
Subsystem of B_producta (DriesClose/Validation-PaRMMoSaHN), a genome-scale metabolic model of an organism or community that the file does not name. It holds 7 reactions and 2 genes.

1. ATP:choline phosphotransferase (rxn00751_c0), EC 2.7.1.32
   ATP + Choline -> H+ + ADP + Phosphocholine  (cytosol)
   Genes: OCPOBL_20265
   KEGG R01021; MetaNetX MNXR96702

2. CTP:choline-phosphate cytidylyltransferase (rxn01380_c0), EC 2.7.7.15
   CTP + Phosphocholine <-> PPi + CDPcholine  (cytosol)
   Genes: OCPOBL_20270
   KEGG R01890; MetaNetX MNXR96686

3. CDP-choline:1,2-diacyl-sn-glycerol cholinephosphotransferase (rxn05971_c0), EC 2.7.8.2, 2.7.8.16
   CDPcholine + 1,2-Diacyl-sn-glycerol -> H+ + CMP + Lecithin  (cytosol)
   KEGG R01321; MetaNetX MNXR106923

4. CDP-choline:1-alkyl-2-acetylglycerol cholinephosphotransferase (rxn06652_c0), EC 2.7.8.2, 2.7.8.16
   CDPcholine + 1-Alkyl-2-acetyl-sn-glycerol <-> H+ + CMP + 2-Acetyl-1-alkyl-sn-glycero-3-phosphocholine  (cytosol)
   KEGG R04321; MetaNetX MNXR108810

5. rxn07266 (rxn07266_c0), EC 2.7.8.2, 2.7.8.16
   CDPcholine + 1-Alkyl-2-acylglycerol <-> H+ + CMP + 1-Radyl-2-acyl-sn-glycero-3-phosphocholine  (cytosol)
   MetaNetX MNXR95531

6. CTP:choline-phosphate cytidylyltransferase (rxn01885_c0), EC 2.7.7.15
   CTP + 2-Trimethylaminoethylphosphonate <-> PPi + CMP-2-trimethylaminoethylphosphonate  (cytosol)
   Genes: OCPOBL_20270
   KEGG R02590; MetaNetX MNXR107600

7. CMP-N-trimethyl-2-aminoethylphosphonate:1,2-diacylglycerol cholinephosphotransferase (rxn06812_c0), EC 2.7.8.2, 2.7.8.16
   CMP-2-trimethylaminoethylphosphonate + 1,2-Diacyl-sn-glycerol <-> H+ + CMP + Diacylglyceryl-2-trimethylaminoethylphosphonate  (cytosol)
   KEGG R04922; MetaNetX MNXR109221